GCA_042849935.1 (dienerlab/2026_strain_course): L-tyrosine degradation II
Organism: an organism or community that the file does not name
12 reactions and 3 genes.

1. methionine aminotransferase, EC 2.6.1.1, 2.6.1.57, 2.6.1.5, 2.6.1.27
   L-Tyrosine + 4-methylthio 2-oxobutyrate <=> L-Methionine + p-hydroxyphenylpyruvate  (cytosol)
   Genes: BAABZL010000001_1_3366 or BAABZL010000001_1_4412 or BAABZL010000001_1_4995

2. 2-keto-4-methylthiobutyrate transamination, EC 2.6.1.1, 2.6.1.57, 2.6.1.27
   L-Glutamate + 4-methylthio 2-oxobutyrate <=> 2-Oxoglutarate + L-Methionine  (cytosol)
   Genes: BAABZL010000001_1_3366 or BAABZL010000001_1_4412 or BAABZL010000001_1_4995
   KEGG R07396; MetaNetX MNXR95923

3. L-Aspartate:2-oxoglutarate aminotransferase, EC 2.6.1.1, 2.6.1.57, 2.6.1.27
   2-Oxoglutarate + L-Aspartate <=> L-Glutamate + Oxaloacetate  (cytosol)
   Genes: BAABZL010000001_1_3366 or BAABZL010000001_1_4412 or BAABZL010000001_1_4995
   KEGG R00355; MetaNetX MNXR96079

4. L-Tryptophan:2-oxoglutarate aminotransferase, EC 2.6.1.1, 2.6.1.57, 2.6.1.27
   2-Oxoglutarate + L-Tryptophan <=> L-Glutamate + Indolepyruvate  (cytosol)
   Genes: BAABZL010000001_1_3366 or BAABZL010000001_1_4412 or BAABZL010000001_1_4995
   KEGG R00684; MetaNetX MNXR104947

5. L-Phenylalanine:2-oxoglutarate aminotransferase, EC 2.6.1.1, 2.6.1.57, 2.6.1.27
   2-Oxoglutarate + L-Phenylalanine <=> L-Glutamate + Phenylpyruvate  (cytosol)
   Genes: BAABZL010000001_1_3366 or BAABZL010000001_1_4412 or BAABZL010000001_1_4995
   MetaNetX MNXR102631

6. L-Tyrosine:2-oxoglutarate aminotransferase, EC 2.6.1.1, 2.6.1.57, 2.6.1.27
   2-Oxoglutarate + L-Tyrosine <=> L-Glutamate + p-hydroxyphenylpyruvate  (cytosol)
   Genes: BAABZL010000001_1_3366 or BAABZL010000001_1_4412 or BAABZL010000001_1_4995
   KEGG R00734; MetaNetX MNXR105000

7. L-Cysteine:2-oxoglutarate aminotransferase, EC 2.6.1.1, 2.6.1.57, 2.6.1.27
   2-Oxoglutarate + L-Cysteine <=> L-Glutamate + Mercaptopyruvate  (cytosol)
   Genes: BAABZL010000001_1_3366 or BAABZL010000001_1_4412 or BAABZL010000001_1_4995
   KEGG R00895, R00896; MetaNetX MNXR96990

8. L-Cysteate:2-oxoglutarate aminotransferase, EC 2.6.1.1, 2.6.1.57, 2.6.1.27
   2-Oxoglutarate + L-Cysteate <=> L-Glutamate + 3-Sulfopyruvate  (cytosol)
   Genes: BAABZL010000001_1_3366 or BAABZL010000001_1_4412 or BAABZL010000001_1_4995
   KEGG R02433; MetaNetX MNXR95161

9. 3-Sulfino-L-alanine:2-oxoglutarate aminotransferase, EC 2.6.1.1, 2.6.1.57, 2.6.1.27
   2-Oxoglutarate + 3-Sulfinoalanine <=> L-Glutamate + 3-Sulfinopyruvate  (cytosol)
   Genes: BAABZL010000001_1_3366 or BAABZL010000001_1_4412 or BAABZL010000001_1_4995
   KEGG R02619; MetaNetX MNXR107620

10. 5-Hydroxy-L-tryptophan:2-oxoglutarate aminotransferase, EC 2.6.1.1, 2.6.1.57, 2.6.1.27
   2-Oxoglutarate + 5-Hydroxy-L-tryptophan <=> L-Glutamate + 5-Hydroxyindolepyruvate  (cytosol)
   Genes: BAABZL010000001_1_3366 or BAABZL010000001_1_4412 or BAABZL010000001_1_4995
   MetaNetX MNXR107675

11. L-erythro-4-Hydroxyglutamate:2-oxoglutarate aminotransferase, EC 2.6.1.1, 2.6.1.57, 2.6.1.27
   2-Oxoglutarate + (2S,4R)-2-amino-4-hydroxypentanedioate <=> L-Glutamate + (2R)-2-hydroxy-4-oxopentanedioate  (cytosol)
   Genes: BAABZL010000001_1_3366 or BAABZL010000001_1_4412 or BAABZL010000001_1_4995

12. L-arogenate:2-oxoglutarate aminotransferase, EC 2.6.1.1, 2.6.1.57, 2.6.1.27
   Oxaloacetate + Pretyrosine <=> L-Aspartate + Prephenate  (cytosol)
   Genes: BAABZL010000001_1_3366 or BAABZL010000001_1_4412 or BAABZL010000001_1_4995
   KEGG R01731; MetaNetX MNXR107146

Genes: BAABZL010000001_1_3366, BAABZL010000001_1_4412, BAABZL010000001_1_4995